GCF_019125695.1 (pascalaldo/bigg_models_data): Nucleotide Metabolism
Organism: an organism or community that the file does not name
43 reactions and 14 genes.
The model file names no subsystems; reactions are grouped by the subsystem or pathway that their identifiers have in BiGG, VMH, KEGG or MetaCyc, so a group may be only a fragment of its pathway.

reaction | equation | compartment | EC | gene rule | PMID
ADK2: Adenylate kinase (Inorganic triphosphate) | AMP + Inorganic triphosphate <-> ADP + Diphosphate | cytosol | 2.7.4.3 | CLOINNGCF_019125695_02350 | -
ADK2_1: Adenylate kinase (Inorganic triphosphate) | AMP + Inorganic triphosphate <-> ADP + Diphosphate | cytosol | - | CLOINNGCF_019125695_02350 | -
AIRC4: NCAIR synthetase and NCAIR mutase | 5-amino-1-(5-phospho-D-ribosyl)imidazole + ATP + Bicarbonate -> 5-amino-1-(5-phospho-D-ribosyl)imidazole-4-carboxylate + ADP + H+ + Phosphate | cytosol | - | CLOINNGCF_019125695_12840 | -
CDDTPP: DTTP cytidine 5'-phosphotransferase | Cytidine + DTTP <-> CMP + DTDP + H+ | cytosol | - | CLOINNGCF_019125695_17735 | -
NADKd: NAD kinase dTTP | DTTP + NAD+ <-> DTDP + NADP+ + H+ | cytosol | - | CLOINNGCF_019125695_13060 | -
CMPDAi: CMP deaminase | CMP + H2O + H+ -> Ammonium + UMP | cytosol | 3.5.4.12 | CLOINNGCF_019125695_14265 | -
CTPS1: CTP synthase  NH3 | ATP + Ammonium + UTP -> ADP + CTP + 2 H+ + Phosphate | cytosol | 6.3.4.2 | CLOINNGCF_019125695_17225 | -
CYTDK1_1: Cytidine kinase (ATP) | ATP + Cytidine -> ADP + CMP + H+ | cytosol | - | CLOINNGCF_019125695_17735 | -
CYTDK2_1: Cytidine kinase (GTP) | Cytidine + GTP -> CMP + GDP + H+ | cytosol | - | CLOINNGCF_019125695_17735 | -
CYTK11_1: Cytidylate kinase (dCMP,dGTP) | Cytidine + DGTP <-> CMP + DGDP + H+ | cytosol | - | CLOINNGCF_019125695_17735 | -
DACTPP: DATP cytidine 5'-phosphotransferase | Cytidine + DATP -> CMP + DADP + H+ | cytosol | - | CLOINNGCF_019125695_17735 | -
DAUPP: DATP uridine 5'-phosphotransferase | DATP + Uridine -> DADP + UMP + H+ | cytosol | - | CLOINNGCF_019125695_17735 | -
DCPP: DCTP cytidine 5'-phosphotransferase | Cytidine + DCTP -> CMP + DCDP + H+ | cytosol | - | CLOINNGCF_019125695_17735 | -
DGUPP: DGTP uridine 5'-phosphotransferase | DGTP + Uridine -> DGDP + UMP + H+ | cytosol | - | CLOINNGCF_019125695_17735 | -
DHORD6: Dihydoorotic acid dehydrogenase NAD | (S)-Dihydroorotate + NAD+ -> H+ + NADH + Orotate | cytosol | - | CLOINNGCF_019125695_00980 and CLOINNGCF_019125695_00985 | -
DRBK_1: Deoxyribokinase | ATP + Deoxyribose -> 2-Deoxy-D-ribose 5-phosphate + ADP + H+ | cytosol | - | CLOINNGCF_019125695_06995 | -
DTUPP: DTTP uridine 5'-phosphotransferase | DTTP + Uridine -> DTDP + UMP + H+ | cytosol | - | CLOINNGCF_019125695_17735 | -
DUCYTP: DUTP cytidine 5'-phosphotransferase | Cytidine + DUTP -> CMP + DUDP + H+ | cytosol | - | CLOINNGCF_019125695_17735 | -
DURIPP_1: Deoxyuridine phosphorylase | Deoxyuridine + Phosphate <-> 2-Deoxy-D-ribose 1-phosphate + Uracil | cytosol | - | CLOINNGCF_019125695_03960 or CLOINNGCF_019125695_16890 | -
PUNP2_1: Purine-nucleoside phosphorylase (Deoxyadenosine) | Deoxyadenosine + Phosphate <-> 2-Deoxy-D-ribose 1-phosphate + Adenine | cytosol | - | CLOINNGCF_019125695_03960 | -
PUNP4_1: Purine-nucleoside phosphorylase (Deoxyguanosine) | Deoxyguanosine + Phosphate <-> 2-Deoxy-D-ribose 1-phosphate + Guanine | cytosol | - | CLOINNGCF_019125695_03960 | -
PUNP6_1: Purine-nucleoside phosphorylase (Deoxyinosine) | Deoxyinosine + Phosphate <-> 2-Deoxy-D-ribose 1-phosphate + Hypoxanthine | cytosol | - | CLOINNGCF_019125695_03960 | -
PUNP5_1: Purine-nucleoside phosphorylase (Inosine) | Inosine + Phosphate <-> Hypoxanthine + Alpha-D-Ribose 1-phosphate | cytosol | - | CLOINNGCF_019125695_03960 | -
PUNP1_1: Purine-nucleoside phosphorylase (Adenosine) | Adenosine + Phosphate <-> Adenine + Alpha-D-Ribose 1-phosphate | cytosol | - | CLOINNGCF_019125695_03960 | -
PUNP7_1: Purine-nucleoside phosphorylase (Xanthosine) | Phosphate + Xanthosine <-> Alpha-D-Ribose 1-phosphate + Xanthine | cytosol | - | CLOINNGCF_019125695_03960 | -
PYNP1_1: Pyrimidine-nucleoside phosphorylase (cytosine) | Cytidine + Phosphate <-> Cytosine + Alpha-D-Ribose 1-phosphate | cytosol | - | CLOINNGCF_019125695_16890 | -
DUUPP: DUTP uridine 5'-phosphotransferase | DUTP + Uridine -> DUDP + UMP + H+ | cytosol | - | CLOINNGCF_019125695_17735 | -
MCSNAH: 5-Methylcytosine aminohydrolase | 5-Methylcytosine + H2O + H+ -> Ammonium + Thymine | cytosol | 3.5.4.1 | CLOINNGCF_019125695_13090 | -
NTPP10_1: Nucleoside triphosphate pyrophosphorylase (ditp) | DITP(4-) + H2O -> DIMP C10H12N4O7P + Diphosphate + H+ | cytosol | - | CLOINNGCF_019125695_06430 | -
NTPP11_1: Nucleoside triphosphate pyrophosphorylase (xtp) | H2O + XTP -> Diphosphate + Xanthosine 5'-phosphate + H+ | cytosol | - | CLOINNGCF_019125695_06430 | -
NTPP1_1: Nucleoside triphosphate pyrophosphorylase (dgtp) | DGTP + H2O -> DGMP + Diphosphate + H+ | cytosol | - | CLOINNGCF_019125695_06430 | -
NTPP2_1: Nucleoside triphosphate pyrophosphorylase (gtp) | GTP + H2O -> GMP + Diphosphate + H+ | cytosol | - | CLOINNGCF_019125695_06430 | -
NTPP8_1: Nucleoside triphosphate pyrophosphorylase (utp) | H2O + UTP -> Diphosphate + UMP + H+ | cytosol | - | CLOINNGCF_019125695_06430 | -
NTPP9_1: Nucleoside triphosphate pyrophosphorylase (itp) | H2O + ITP -> IMP + Diphosphate + H+ | cytosol | - | CLOINNGCF_019125695_06430 | -
PUNP3_1: Purine-nucleoside phosphorylase (Guanosine) | Guanosine + Phosphate -> Guanine + Alpha-D-Ribose 1-phosphate | cytosol | - | CLOINNGCF_019125695_03960 | -
PYNP2r_1: Pyrimidine-nucleoside phosphorylase (uracil) | Phosphate + Uridine -> Alpha-D-Ribose 1-phosphate + Uracil | cytosol | - | CLOINNGCF_019125695_16890 | -
UCPP: UTP cytidine 5'-phosphotransferase | Cytidine + UTP -> CMP + UDP + H+ | cytosol | - | CLOINNGCF_019125695_17735 | -
UDCTPP: DCTP uridine 5'-phosphotransferase | DCTP + Uridine -> DCDP + UMP + H+ | cytosol | - | CLOINNGCF_019125695_17735 | -
UDUPP: UTP uridine 5'-phosphotransferase | Uridine + UTP -> UDP + UMP + H+ | cytosol | - | CLOINNGCF_019125695_17735 | -
URIK1_1: Uridine kinase (ATP:Uridine) | ATP + Uridine -> ADP + UMP + H+ | cytosol | - | CLOINNGCF_019125695_17735 | -
URIK2_1: Uridine kinase (GTP:Uridine) | GTP + Uridine -> GDP + UMP + H+ | cytosol | - | CLOINNGCF_019125695_17735 | -
URIK3_1: Uridine kinase (ITP:Uridine) | ITP + Uridine -> IDP + UMP + H+ | cytosol | - | CLOINNGCF_019125695_17735 | -
UUPP: ITP cytidine 5'-phosphotransferase | Cytidine + ITP -> CMP + IDP + H+ | cytosol | - | CLOINNGCF_019125695_17315 | -